Transport, Inner Membrane in an organism or community that the file does not name (part 1 of 2)
Subsystem of SRR9222178.asm1 (Gibbons-Lab/2021_microbiome_course_data), a genome-scale metabolic model of an organism or community that the file does not name. It holds 220 reactions and 90 genes.
The model file names no subsystems; reactions are grouped by the subsystem or pathway that their identifiers have in BiGG, VMH, KEGG or MetaCyc, so a group may be only a fragment of its pathway.

1. 1,2 diacylglycerol transport via flipping (periplasm to cytoplasm, n-C12:0)
   1,2-Diacyl-sn-glycerol (didodecanoyl, n-C12:0) [periplasm] => 1,2-Diacyl-sn-glycerol (didodecanoyl, n-C12:0) [cytosol]

2. 1,2 diacylglycerol transport via flipping (periplasm to cytoplasm, n-C14:0)
   1,2-Diacyl-sn-glycerol (ditetradecanoyl, n-C14:0) [periplasm] => 1,2-Diacyl-sn-glycerol (ditetradecanoyl, n-C14:0) [cytosol]

3. 1,2 diacylglycerol transport via flipping (periplasm to cytoplasm, n-C14:1)
   1,2-Diacyl-sn-glycerol (ditetradec-7-enoyl, n-C14:1) [periplasm] => 1,2-Diacyl-sn-glycerol (ditetradec-7-enoyl, n-C14:1) [cytosol]

4. 1,2 diacylglycerol transport via flipping (periplasm to cytoplasm, n-C16:0)
   1,2-Diacyl-sn-glycerol (dihexadecanoyl, n-C16:0) [periplasm] => 1,2-Diacyl-sn-glycerol (dihexadecanoyl, n-C16:0) [cytosol]

5. 1,2 diacylglycerol transport via flipping (periplasm to cytoplasm, n-C16:1)
   1,2-Diacyl-sn-glycerol (dihexadec-9-enoyl, n-C16:1) [periplasm] => 1,2-Diacyl-sn-glycerol (dihexadec-9-enoyl, n-C16:1) [cytosol]

6. 1,2 diacylglycerol transport via flipping (periplasm to cytoplasm, n-C18:0)
   1,2-Diacyl-sn-glycerol (dioctadecanoyl, n-C18:0) [periplasm] => 1,2-Diacyl-sn-glycerol (dioctadecanoyl, n-C18:0) [cytosol]

7. 1,2 diacylglycerol transport via flipping (periplasm to cytoplasm, n-C18:1)
   1,2-Diacyl-sn-glycerol (dioctadec-11-enoyl, n-C18:1) [periplasm] => 1,2-Diacyl-sn-glycerol (dioctadec-11-enoyl, n-C18:1) [cytosol]

8. 2 5 diketo D gluconate transport via proton symport  reversible  periplasm
   2,5-diketo-D-gluconate [periplasm] + H+ [periplasm] => 2,5-diketo-D-gluconate [cytosol] + H+ [cytosol]

9. 2-Acyl-sn-glycero-3-phosphoethanolamine (n-C12:0) transporter via facilitated diffusion (periplasm)
   2-Acyl-sn-glycero-3-phosphoethanolamine (n-C12:0) [periplasm] => 2-Acyl-sn-glycero-3-phosphoethanolamine (n-C12:0) [cytosol]
   Genes: k141_148_11

10. 2-Acyl-sn-glycero-3-phosphoethanolamine (n-C14:0) transporter via facilitated diffusion (periplasm)
   2-Acyl-sn-glycero-3-phosphoethanolamine (n-C14:0) [periplasm] => 2-Acyl-sn-glycero-3-phosphoethanolamine (n-C14:0) [cytosol]
   Genes: k141_148_11

11. 2-Acyl-sn-glycero-3-phosphoethanolamine (n-C14:1) transporter via facilitated diffusion (periplasm)
   2-Acyl-sn-glycero-3-phosphoethanolamine (n-C14:1) [periplasm] => 2-Acyl-sn-glycero-3-phosphoethanolamine (n-C14:1) [cytosol]
   Genes: k141_148_11

12. 2-Acyl-sn-glycero-3-phosphoethanolamine (n-C16:0) transporter via facilitated diffusion (periplasm)
   2-Acyl-sn-glycero-3-phosphoethanolamine (n-C16:0) [periplasm] => 2-Acyl-sn-glycero-3-phosphoethanolamine (n-C16:0) [cytosol]
   Genes: k141_148_11

13. 2-Acyl-sn-glycero-3-phosphoethanolamine (n-C16:1) transporter via facilitated diffusion (periplasm)
   2-Acyl-sn-glycero-3-phosphoethanolamine (n-C16:1) [periplasm] => 2-Acyl-sn-glycero-3-phosphoethanolamine (n-C16:1) [cytosol]
   Genes: k141_148_11

14. 2-Acyl-sn-glycero-3-phosphoethanolamine (n-C18:0) transporter via facilitated diffusion (periplasm)
   2-Acyl-sn-glycero-3-phosphoethanolamine (n-C18:0) [periplasm] => 2-Acyl-sn-glycero-3-phosphoethanolamine (n-C18:0) [cytosol]
   Genes: k141_148_11

15. 2-Acyl-sn-glycero-3-phosphoethanolamine (n-C18:1) transporter via facilitated diffusion (periplasm)
   2-Acyl-sn-glycero-3-phosphoethanolamine (n-C18:1) [periplasm] => 2-Acyl-sn-glycero-3-phosphoethanolamine (n-C18:1) [cytosol]
   Genes: k141_148_11

16. 2-Acyl-sn-glycero-3-phosphoglycerol (n-C12:0) transporter via facilitated diffusion (periplasm)
   2-Acyl-sn-glycero-3-phosphoglycerol (n-C12:0) [periplasm] => 2-Acyl-sn-glycero-3-phosphoglycerol (n-C12:0) [cytosol]
   Genes: k141_148_11

17. 2-Acyl-sn-glycero-3-phosphoglycerol (n-C14:0) transporter via facilitated diffusion (periplasm)
   2-Acyl-sn-glycero-3-phosphoglycerol (n-C14:0) [periplasm] => 2-Acyl-sn-glycero-3-phosphoglycerol (n-C14:0) [cytosol]
   Genes: k141_148_11

18. 2-Acyl-sn-glycero-3-phosphoglycerol (n-C14:1) transporter via facilitated diffusion (periplasm)
   2-Acyl-sn-glycero-3-phosphoglycerol (n-C14:1) [periplasm] => 2-Acyl-sn-glycero-3-phosphoglycerol (n-C14:1) [cytosol]
   Genes: k141_148_11

19. 2-Acyl-sn-glycero-3-phosphoglycerol (n-C16:0) transporter via facilitated diffusion (periplasm)
   2-Acyl-sn-glycero-3-phosphoglycerol (n-C16:0) [periplasm] => 2-Acyl-sn-glycero-3-phosphoglycerol (n-C16:0) [cytosol]
   Genes: k141_148_11

20. 2-Acyl-sn-glycero-3-phosphoglycerol (n-C16:1) transporter via facilitated diffusion (periplasm)
   2-Acyl-sn-glycero-3-phosphoglycerol (n-C16:1) [periplasm] => 2-Acyl-sn-glycero-3-phosphoglycerol (n-C16:1) [cytosol]
   Genes: k141_148_11

21. 2-Acyl-sn-glycero-3-phosphoglycerol (n-C18:0) transporter via facilitated diffusion (periplasm)
   2-Acyl-sn-glycero-3-phosphoglycerol (n-C18:0) [periplasm] => 2-Acyl-sn-glycero-3-phosphoglycerol (n-C18:0) [cytosol]
   Genes: k141_148_11

22. 2-Acyl-sn-glycero-3-phosphoglycerol (n-C18:1) transporter via facilitated diffusion (periplasm)
   2-Acyl-sn-glycero-3-phosphoglycerol (n-C18:1) [periplasm] => 2-Acyl-sn-glycero-3-phosphoglycerol (n-C18:1) [cytosol]
   Genes: k141_148_11

23. Acetaldehyde reversible transport (periplasm)
   Acetaldehyde [periplasm] <=> Acetaldehyde [cytosol]
   Genes: none (spontaneous)

24. N-Acetyl-D-glucosamine transport via PEP:Pyr PTS  (periplasm)
   N-Acetyl-D-glucosamine [periplasm] + Phosphoenolpyruvate [cytosol] => N-Acetyl-D-glucosamine 6-phosphate [cytosol] + Pyruvate [cytosol]
   Genes: k141_0_62 and k141_0_63

25. Citrate transport via sodium symport  periplasm
   Cis-Aconitate [periplasm] + Sodium [periplasm] => Cis-Aconitate [cytosol] + Sodium [cytosol]
   Genes: k141_150_12 and k141_99_18

26. Cisaconitate transport periplasm
   Cis-Aconitate [periplasm] => Cis-Aconitate [cytosol]
   Genes: k141_150_12 and k141_99_18

27. Acetate transport in via proton symport
   Acetate [periplasm] + 2 H+ [periplasm] => Acetate [cytosol] + 2 H+ [cytosol]
   Genes: k141_97_5

28. Adenine transport via proton symport (reversible) (periplasm)
   Adenine [periplasm] + H+ [periplasm] => Adenine [cytosol] + H+ [cytosol]
   Genes: k141_140_5

29. D-alanyl-D-alanine (DalaDala) transport via ABC system (periplasm)
   D-Alanyl-D-alanine [periplasm] + ATP [cytosol] + H2O [cytosol] => ADP [cytosol] + D-Alanyl-D-alanine [cytosol] + H+ [cytosol] + Phosphate [cytosol]
   Genes: (k141_147_3 and k141_147_6) or (k141_147_6 and k141_147_7) or (k141_147_3 and k141_147_6 and k141_147_7) or (k141_147_3 and k141_147_5 and k141_147_6 and k141_147_7)

30. L-alanine transport via ABC system (periplasm)
   L-Alanine [periplasm] + ATP [cytosol] + H2O [cytosol] => ADP [cytosol] + L-Alanine [cytosol] + H+ [cytosol] + Phosphate [cytosol]
   Genes: k141_118_97 or (k141_118_97 and k141_148_15)

31. L-alanine transport in via sodium symport (periplasm)
   L-Alanine [periplasm] + Sodium [periplasm] => L-Alanine [cytosol] + Sodium [cytosol]
   Genes: k141_70_25

32. Ampicilin transport  periplasm
   Ampicillin [periplasm] => Ampicillin [cytosol]

33. Arginine/agmatine antiport (periplasm)
   Agmatine [cytosol] + L-Arginine [periplasm] <=> Agmatine [periplasm] + L-Arginine [cytosol]
   Genes: k141_76_59

34. L-arginine transport via ABC system (periplasm), EC 3.6.3.21
   L-Arginine [periplasm] + ATP [cytosol] + H2O [cytosol] => ADP [cytosol] + L-Arginine [cytosol] + H+ [cytosol] + Phosphate [cytosol]
   Genes: k141_189_34 or k141_189_35 or k141_189_36 or (k141_182_189 and k141_52_23) or (k141_189_34 and k141_189_36) or (k141_189_23 and k141_189_34 and k141_189_36) or (k141_0_79 and k141_0_80 and k141_0_81 and k141_118_92) or (k141_182_188 and k141_189_34 and k141_189_36 and k141_87_12)

35. L-aspartate transport via ABC system (periplasm), EC 3.6.3.21
   L-Aspartate [periplasm] + ATP [cytosol] + H2O [cytosol] => ADP [cytosol] + L-Aspartate [cytosol] + H+ [cytosol] + Phosphate [cytosol]
   Genes: (k141_118_92 and k141_52_24) or (k141_0_80 and k141_118_92 and k141_182_189) or (k141_0_81 and k141_118_92 and k141_52_24) or (k141_0_79 and k141_0_80 and k141_0_81 and k141_118_92)

36. L-aspartate uptake via facillitated diffusion
   L-Aspartate [periplasm] <=> L-Aspartate [cytosol]
   Genes: k141_118_29

37. Succinate:aspartate antiporter (periplasm)
   L-Aspartate [periplasm] + Succinate [cytosol] <=> L-Aspartate [cytosol] + Succinate [periplasm]
   Genes: k141_198_18 or k141_51_10 or k141_92_2

38. Succinate transport via diffusion in (periplasm)
   Succinate [periplasm] <=> Succinate [cytosol]
   Genes: k141_118_29

39. Citrate transport via succinate antiport (periplasm)
   Citrate [periplasm] + Succinate [cytosol] => Citrate [cytosol] + Succinate [periplasm]
   Genes: k141_182_178

40. Citrate transport out via proton antiport (periplasm)
   Citrate [cytosol] + H+ [periplasm] => Citrate [periplasm] + H+ [cytosol]

41. Citrate transport via sodium symport  periplasm
   Citrate [periplasm] + Sodium [periplasm] => Citrate [cytosol] + Sodium [cytosol]
   Genes: k141_150_12 and k141_99_18

42. Citrate transport periplasm
   Citrate [periplasm] => Citrate [cytosol]
   Genes: k141_150_12 and k141_99_18

43. Succinate transport via proton symport (2 H) (periplasm)
   2 H+ [periplasm] + Succinate [periplasm] => 2 H+ [cytosol] + Succinate [cytosol]
   Genes: k141_97_5

44. Succinate:fumarate antiporter (periplasm)
   Fumarate [periplasm] + Succinate [cytosol] <=> Fumarate [cytosol] + Succinate [periplasm]
   Genes: k141_115_12 or k141_198_18 or k141_210_8 or k141_51_10 or k141_92_2

45. Fumarate transport via diffusion in (periplasm)
   Fumarate [periplasm] <=> Fumarate [cytosol]
   Genes: k141_118_29

46. Succintate transport via proton symport (3 H) (periplasm)
   3 H+ [periplasm] + Succinate [periplasm] => 3 H+ [cytosol] + Succinate [cytosol]
   Genes: k141_115_12 or k141_210_8 or k141_51_10 or k141_92_2

47. Succinate:malate antiporter (periplasm)
   L-Malate [periplasm] + Succinate [cytosol] <=> L-Malate [cytosol] + Succinate [periplasm]
   Genes: k141_198_18 or k141_51_10 or k141_92_2

48. Succinate:D-tartrate antiporter (periplasm)
   Succinate [cytosol] + D-tartrate [periplasm] <=> Succinate [periplasm] + D-tartrate [cytosol]
   Genes: k141_51_10

49. Tartrate/succinate antiporter (periplasm)
   Succinate [cytosol] + L-tartrate [periplasm] <=> Succinate [periplasm] + L-tartrate [cytosol]
   Genes: k141_61_25

50. D Tartrate facilitated transport periplasm
   D-tartrate [periplasm] <=> D-tartrate [cytosol]
   Genes: k141_156_7

51. Aspartate transport via proton symport (2 H) (periplasm)
   L-Aspartate [periplasm] + 2 H+ [periplasm] => L-Aspartate [cytosol] + 2 H+ [cytosol]
   Genes: k141_97_5

52. L-asparate transport via proton symport (3 H) (periplasm)
   L-Aspartate [periplasm] + 3 H+ [periplasm] => L-Aspartate [cytosol] + 3 H+ [cytosol]
   Genes: k141_115_12 or k141_210_8 or k141_51_10 or k141_92_2

53. L-aspartate transport in via proton symport (periplasm)
   L-Aspartate [periplasm] + H+ [periplasm] => L-Aspartate [cytosol] + H+ [cytosol]
   Genes: k141_189_71 or k141_97_5

54. Bicarbonate transport via ABC system (periplasm)
   ATP [cytosol] + H2O [cytosol] + Bicarbonate [periplasm] => ADP [cytosol] + H+ [cytosol] + Bicarbonate [cytosol] + Phosphate [cytosol]
   Genes: k141_78_106

55. Benzoate transport in via proton symport  2H
   Benzoate [periplasm] + 2 H+ [periplasm] => Benzoate [cytosol] + 2 H+ [cytosol]
   Genes: k141_97_5

56. L-Cysteinylglycine (Cys-Gly) transport via ABC system (periplasm)
   ATP [cytosol] + Cys Gly [periplasm] + H2O [cytosol] => ADP [cytosol] + Cys Gly [cytosol] + H+ [cytosol] + Phosphate [cytosol]
   Genes: k141_147_3 and k141_147_5 and k141_147_6 and k141_147_7

57. Choline transport via ABC system (periplasm)
   ATP [cytosol] + Choline [periplasm] + H2O [cytosol] => ADP [cytosol] + Choline [cytosol] + H+ [cytosol] + Phosphate [cytosol]
   Genes: k141_114_12

58. Chitobiose transport via PEP:Pyr PTS (periplasm)
   N,N'-diacetylchitobiose [periplasm] + Phosphoenolpyruvate [cytosol] => Diacetylchitobiose-6-phosphate [cytosol] + Pyruvate [cytosol]
   Genes: k141_0_62 or (k141_0_62 and k141_0_63)

59. Chloramphenicol transport via diffusion  periplasm to cytosol
   Chloramphenicol [periplasm] => Chloramphenicol [cytosol]

60. CO2 transporter via diffusion (periplasm)
   CO2 [periplasm] <=> CO2 [cytosol]
   Genes: none (spontaneous)

61. L-carnitine transport via ABC system (periplasm)
   ATP [cytosol] + L-Carnitine [periplasm] + H2O [cytosol] => ADP [cytosol] + L-Carnitine [cytosol] + H+ [cytosol] + Phosphate [cytosol]
   Genes: k141_114_12 or k141_135_29 or k141_135_72 or k141_78_106

62. Copper transport via ABC system (periplasm), EC 3.6.3.4
   ATP [cytosol] + Copper [periplasm] + H2O [cytosol] => ADP [cytosol] + Copper [cytosol] + H+ [cytosol] + Phosphate [cytosol]
   Genes: k141_0_7 or k141_182_41

63. Co transport via diffusion (periplasm to cytosol)
   Carbon monoxide [periplasm] <=> Carbon monoxide [cytosol]
   Genes: none (spontaneous)

64. 1-deoxy-d-xyluose transport
   1-deoxy-D-xylulose [periplasm] + H+ [periplasm] => 1-deoxy-D-xylulose [cytosol] + H+ [cytosol]

65. Ethanol reversible transport via diffusion (periplasm)
   Ethanol [periplasm] <=> Ethanol [cytosol]
   Genes: none (spontaneous)

66. Fatty-acid--CoA ligase (pentanoate / valerate transport via vectoral Co-A coupling)
   ATP [cytosol] + CoA [cytosol] + H+ [periplasm] + Pentanoate [periplasm] => AMP [cytosol] + H+ [cytosol] + Diphosphate [cytosol] + Pentanoyl-CoA [cytosol]
   Genes: k141_135_94

67. Formaldehyde transport via diffusion (periplasm)
   Formaldehyde [periplasm] <=> Formaldehyde [cytosol]
   Genes: none (spontaneous)

68. Iron (III) transport via ABC system (GTP) (periplasm)
   Iron (Fe3+) [periplasm] + GTP [cytosol] + H2O [cytosol] => Iron (Fe3+) [cytosol] + GDP [cytosol] + H+ [cytosol] + Phosphate [cytosol]
   Genes: k141_59_11

69. Enterochelin transport2 via ABC system periplasm
   ATP [cytosol] + Enterochelin [cytosol] + H2O [cytosol] => ADP [cytosol] + Enterochelin [periplasm] + H+ [cytosol] + Phosphate [cytosol]
   Genes: k141_78_146

70. Fructose transport via PEP:Pyr PTS (f6p generating) (periplasm)
   D-Fructose [periplasm] + Phosphoenolpyruvate [cytosol] => D-Fructose 6-phosphate [cytosol] + Pyruvate [cytosol]
   Genes: k141_0_62 and k141_0_63

71. D-fructose transport via PEP:Pyr PTS (periplasm)
   D-Fructose [periplasm] + Phosphoenolpyruvate [cytosol] => D-Fructose 1-phosphate [cytosol] + Pyruvate [cytosol]
   Genes: k141_0_62 or (k141_0_62 and k141_0_63)

72. Fumarate transport via proton symport (2 H) (periplasm)
   Fumarate [periplasm] + 2 H+ [periplasm] => Fumarate [cytosol] + 2 H+ [cytosol]
   Genes: k141_97_5

73. Fumarate transport via proton symport (3 H) (periplasm)
   Fumarate [periplasm] + 3 H+ [periplasm] => Fumarate [cytosol] + 3 H+ [cytosol]
   Genes: k141_115_12 or k141_198_18 or k141_210_8 or k141_51_10 or k141_92_2

74. Sn-glycerol-3-phosphoethanolamine transport via ABC system (periplasm)
   ATP [cytosol] + Sn-Glycero-3-phosphoethanolamine [periplasm] + H2O [cytosol] => ADP [cytosol] + Sn-Glycero-3-phosphoethanolamine [cytosol] + H+ [cytosol] + Phosphate [cytosol]
   Genes: k141_0_37 or k141_145_3

75. Sn-glycerol-3-phosphoglycerol transport via ABC system (periplasm)
   ATP [cytosol] + Glycerophosphoglycerol [periplasm] + H2O [cytosol] => ADP [cytosol] + Glycerophosphoglycerol [cytosol] + H+ [cytosol] + Phosphate [cytosol]
   Genes: k141_0_37 or k141_145_3

76. D-galactose transport via ABC system (periplasm), EC 3.6.3.17
   ATP [cytosol] + D-Galactose [periplasm] + H2O [cytosol] => ADP [cytosol] + D-Galactose [cytosol] + H+ [cytosol] + Phosphate [cytosol]
   Genes: k141_156_8 or k141_216_56

77. D-glucuronate transport via proton symport, reversible (periplasm)
   D-Glucuronate [periplasm] + H+ [periplasm] => D-Glucuronate [cytosol] + H+ [cytosol]
   Genes: k141_195_10

78. D-glucose transport via ABC system (periplasm), EC 3.6.3.17
   ATP [cytosol] + D-Glucose [periplasm] + H2O [cytosol] => ADP [cytosol] + D-Glucose [cytosol] + H+ [cytosol] + Phosphate [cytosol]
   Genes: k141_0_37 or k141_156_8 or k141_216_56

79. D-glucose transport via PEP:Pyr PTS (periplasm)
   D-Glucose [periplasm] + Phosphoenolpyruvate [cytosol] => D-Glucose 6-phosphate [cytosol] + Pyruvate [cytosol]
   Genes: k141_0_62 and k141_0_63

80. L-glutamine transport via ABC system (periplasm), EC 3.6.3.21
   ATP [cytosol] + L-Glutamine [periplasm] + H2O [cytosol] => ADP [cytosol] + L-Glutamine [cytosol] + H+ [cytosol] + Phosphate [cytosol]
   Genes: (k141_182_189 and k141_52_23) or (k141_182_188 and k141_182_189 and k141_182_190) or (k141_182_188 and k141_182_189 and k141_52_23)

81. 4-aminobutyrate/glutamate antiport (periplasm)
   4-Aminobutanoate [cytosol] + L-Glutamate [periplasm] <=> 4-Aminobutanoate [periplasm] + L-Glutamate [cytosol]
   Genes: k141_58_8

82. L-glutamate transport via ABC system (periplasm), EC 3.6.3.21
   ATP [cytosol] + L-Glutamate [periplasm] + H2O [cytosol] => ADP [cytosol] + L-Glutamate [cytosol] + H+ [cytosol] + Phosphate [cytosol]
   Genes: (k141_118_92 and k141_52_24) or (k141_0_80 and k141_118_92 and k141_182_189) or (k141_0_81 and k141_118_92 and k141_52_24) or (k141_0_79 and k141_0_80 and k141_0_81 and k141_118_92)

83. L-glutamate transport via proton symport, reversible (periplasm)
   L-Glutamate [periplasm] + H+ [periplasm] => L-Glutamate [cytosol] + H+ [cytosol]
   Genes: k141_189_71 or k141_195_12 or k141_97_5

84. Na+/glutamate symport (periplasm)
   L-Glutamate [periplasm] + Sodium [periplasm] => L-Glutamate [cytosol] + Sodium [cytosol]
   Genes: k141_195_12 or k141_78_13

85. Sn-Glycerol 2-phosphate transport via ABC system (periplasm)
   ATP [cytosol] + Glycerol 2-phosphate [periplasm] + H2O [cytosol] => ADP [cytosol] + Glycerol 2-phosphate [cytosol] + H+ [cytosol] + Phosphate [cytosol]
   Genes: k141_0_37

86. Sn-Glycerol 3-phosphate transport via ABC system (periplasm), EC 3.6.3.20
   ATP [cytosol] + Glycerol 3-phosphate [periplasm] + H2O [cytosol] => ADP [cytosol] + Glycerol 3-phosphate [cytosol] + H+ [cytosol] + Phosphate [cytosol]
   Genes: k141_0_37 or k141_145_3

87. Glycerol transport via channel (periplasm)
   Glycerol [cytosol] <=> Glycerol [periplasm]
   Genes: none (spontaneous)

88. Glycine transport in via sodium symport (periplasm)
   Glycine [periplasm] + Sodium [periplasm] => Glycine [cytosol] + Sodium [cytosol]
   Genes: k141_70_25

89. Guanosine transport out via proton antiport (periplasm)
   Guanosine [cytosol] + H+ [periplasm] => Guanosine [periplasm] + H+ [cytosol]
   Genes: k141_118_84

90. Guanine transport in via proton symport (periplasm)
   Guanine [periplasm] + H+ [periplasm] => Guanine [cytosol] + H+ [cytosol]
   Genes: k141_140_5

91. Guanine transport via diffusion (periplasm)
   Guanine [periplasm] <=> Guanine [cytosol]
   Genes: k141_140_5

92. H2O transport via diffusion (periplasm)
   H2O [periplasm] <=> H2O [cytosol]
   Genes: none (spontaneous)

93. Hydrogen transport diffusion (periplasm)
   Hydrogen [periplasm] <=> Hydrogen [cytosol]
   Genes: (k141_202_12 and k141_202_13 and k141_78_56) (can also be spontaneous)

94. Mercury  Hg2  transport via diffusion  periplasm to cytoplasm
   Mercury charged 2 [periplasm] => Mercury charged 2 [cytosol]

95. L-histidine transport via ABC system (periplasm), EC 3.6.3.21
   ATP [cytosol] + H2O [cytosol] + L-Histidine [periplasm] => ADP [cytosol] + H+ [cytosol] + L-Histidine [cytosol] + Phosphate [cytosol]
   Genes: k141_182_188 or k141_189_35 or k141_189_36 or (k141_118_97 and k141_148_15) or (k141_182_188 and k141_189_35) or (k141_0_79 and k141_0_80 and k141_0_81 and k141_118_92)

96. Hypoxanthine transport in via proton symport (periplasm)
   H+ [periplasm] + Hypoxanthine [periplasm] => H+ [cytosol] + Hypoxanthine [cytosol]
   Genes: k141_140_5

97. Hypoxanthine transport (periplasm)
   Hypoxanthine [periplasm] <=> Hypoxanthine [cytosol]
   Genes: k141_140_5

98. Citrate transport via sodium symport  periplasm
   Isocitrate [periplasm] + Sodium [periplasm] => Isocitrate [cytosol] + Sodium [cytosol]
   Genes: k141_150_12 and k141_99_18

99. Isocitrate transport periplasm
   Isocitrate [periplasm] => Isocitrate [cytosol]
   Genes: k141_150_12 and k141_99_18

100. L-isoleucine transport via ABC system (periplasm)
   ATP [cytosol] + H2O [cytosol] + L-Isoleucine [periplasm] => ADP [cytosol] + H+ [cytosol] + L-Isoleucine [cytosol] + Phosphate [cytosol]
   Genes: k141_118_97 or (k141_0_79 and k141_0_80 and k141_0_81 and k141_118_92)

101. Indole transport via proton symport, irreversible (periplasm)
   H+ [periplasm] + Indole [periplasm] => H+ [cytosol] + Indole [cytosol]
   Genes: k141_72_2 or (k141_72_2 and k141_72_3)

102. Inosine transport out via proton antiport (perisplasm)
   H+ [periplasm] + Inosine [cytosol] => H+ [cytosol] + Inosine [periplasm]
   Genes: k141_118_84

103. Lactose transport via proton aniport (periplasm)
   H+ [periplasm] + Lactose [cytosol] => H+ [cytosol] + Lactose [periplasm]
   Genes: k141_118_84

104. L-leucine transport via ABC system (periplasm)
   ATP [cytosol] + H2O [cytosol] + L-Leucine [periplasm] => ADP [cytosol] + H+ [cytosol] + L-Leucine [cytosol] + Phosphate [cytosol]
   Genes: k141_118_97 or (k141_118_97 and k141_148_15) or (k141_0_79 and k141_0_80 and k141_0_81 and k141_118_92)

105. L-lysine transport via ABC system (periplasm), EC 3.6.3.21
   ATP [cytosol] + H2O [cytosol] + L-Lysine [periplasm] => ADP [cytosol] + H+ [cytosol] + L-Lysine [cytosol] + Phosphate [cytosol]
   Genes: k141_189_34 or k141_189_35 or k141_189_36 or (k141_118_92 and k141_189_34) or (k141_182_189 and k141_52_23) or (k141_182_188 and k141_182_189 and k141_189_35)

106. D-Malate transport via proton symport (2 H) (periplasm)
   2 H+ [periplasm] + D-Malate [periplasm] => 2 H+ [cytosol] + D-Malate [cytosol]
   Genes: k141_97_5

107. Maltohexaose transport via ABC system (periplasm)
   ATP [cytosol] + H2O [cytosol] + Maltohexaose [periplasm] => ADP [cytosol] + H+ [cytosol] + Maltohexaose [cytosol] + Phosphate [cytosol]
   Genes: k141_145_4 or (k141_145_4 and k141_184_27)

108. Maltose transport via ABC system (periplasm), EC 3.6.3.19
   ATP [cytosol] + H2O [cytosol] + Maltose [periplasm] => ADP [cytosol] + H+ [cytosol] + Maltose [cytosol] + Phosphate [cytosol]
   Genes: k141_145_4 or (k141_145_4 and k141_184_27)

109. Maltose transport via PEP:Pyr PTS (periplasm)
   Maltose [periplasm] + Phosphoenolpyruvate [cytosol] => Maltose 6'-phosphate [cytosol] + Pyruvate [cytosol]
   Genes: k141_0_62 and k141_0_63

110. Malate transport via proton symport (2 H) (periplasm)
   2 H+ [periplasm] + L-Malate [periplasm] => 2 H+ [cytosol] + L-Malate [cytosol]
   Genes: k141_97_5

111. Malate transport via proton symport (3 H) (periplasm)
   3 H+ [periplasm] + L-Malate [periplasm] => 3 H+ [cytosol] + L-Malate [cytosol]
   Genes: k141_115_12 or k141_210_8 or k141_51_10 or k141_92_2

112. D-mannose transport via PEP:Pyr PTS (periplasm)
   D-Mannose [periplasm] + Phosphoenolpyruvate [cytosol] => D-Mannose 6-phosphate [cytosol] + Pyruvate [cytosol]
   Genes: k141_0_62 and k141_0_63

113. D-methionine transport via ABC system (periplasm)
   ATP [cytosol] + H2O [cytosol] + D-Methionine [periplasm] => ADP [cytosol] + H+ [cytosol] + D-Methionine [cytosol] + Phosphate [cytosol]
   Genes: (k141_135_71 and k141_135_72) or (k141_123_18 and k141_135_71 and k141_135_72) or (k141_135_71 and k141_135_72 and k141_189_55) or (k141_135_71 and k141_135_72 and k141_189_77)

114. L-methionine transport via ABC system (periplasm)
   ATP [cytosol] + H2O [cytosol] + L-Methionine [periplasm] => ADP [cytosol] + H+ [cytosol] + L-Methionine [cytosol] + Phosphate [cytosol]
   Genes: (k141_135_71 and k141_135_72) or (k141_123_18 and k141_135_71 and k141_135_72) or (k141_135_71 and k141_135_72 and k141_189_55) or (k141_135_71 and k141_135_72 and k141_189_77) or (k141_0_79 and k141_0_80 and k141_0_81 and k141_118_92)